# Metabolic pathways - Salmonella enterica subsp. enterica serovar Gallinarum/pullorum RKS5078 (part 3 of 10)
KEGG pathway sel01100
Organism: Salmonella enterica subsp. enterica serovar Gallinarum/pullorum RKS5078 (Prokaryotes > Bacteria > Enterobacteria > Salmonella)
Derived from the reference map by orthology, which does not show that the pathway is active here.

Pimeloyl-ACP biosynthesis, BioC-BioH pathway, malonyl-ACP => pimeloyl-ACP (module M00572, complete in this genome):
Step 8: 3-Hydroxypimeloyl-[acp] methyl ester <=> Enoylpimeloyl-[acp] methyl ester. 3-Hydroxypimeloyl-[acp] methyl ester <=> Enoylpimeloyl-[acp] methyl ester + H2O (R10121, EC 4.2.1.59). Catalysed by 3-hydroxyacyl-[acyl-carrier-protein] dehydratase: fabZ.
Step 9: Enoylpimeloyl-[acp] methyl ester <=> Pimeloyl-[acyl-carrier protein] methyl ester. Enoylpimeloyl-[acp] methyl ester + NADPH + H+ <=> Pimeloyl-[acyl-carrier protein] methyl ester + NADP+ (R10122, EC 1.3.1.10). Catalysed by enoyl-[acyl-carrier protein] reductase I: fabI.
Step 10: Pimeloyl-[acyl-carrier protein] methyl ester <=> Pimeloyl-[acyl-carrier protein]. Pimeloyl-[acyl-carrier protein] methyl ester + H2O <=> Pimeloyl-[acyl-carrier protein] + Methanol (R09725, EC 3.1.1.85). Catalysed by pimeloyl-[acyl-carrier protein] methyl ester esterase: bioH (SPUL_4070).

Riboflavin biosynthesis, plants and bacteria, GTP => riboflavin/FMN/FAD (module M00125, complete in this genome):
Step 1: GTP <=> 2,5-Diamino-6-(5-phospho-D-ribosylamino)pyrimidin-4(3H)-one. GTP + 4 H2O <=> Formate + 2,5-Diamino-6-(5-phospho-D-ribosylamino)pyrimidin-4(3H)-one + 2 Orthophosphate (R00425, EC 3.5.4.25). Catalysed by GTP cyclohydrolase II: ribA (SPUL_1522).
Step 2: 2,5-Diamino-6-(5-phospho-D-ribosylamino)pyrimidin-4(3H)-one <=> 5-Amino-6-(5'-phosphoribosylamino)uracil. 2,5-Diamino-6-(5-phospho-D-ribosylamino)pyrimidin-4(3H)-one + H2O <=> 5-Amino-6-(5'-phosphoribosylamino)uracil + Ammonia (R03459, EC 3.5.4.26). Catalysed by diaminohydroxyphosphoribosylaminopyrimidine deaminase / 5-amino-6-(5-phosphoribosylamino)uracil reductase: ribD (SPUL_2551).
Step 3: 5-Amino-6-(5'-phosphoribosylamino)uracil <=> 5-Amino-6-(5'-phospho-D-ribitylamino)uracil. 5-Amino-6-(5'-phospho-D-ribitylamino)uracil + NADP+ <=> 5-Amino-6-(5'-phosphoribosylamino)uracil + NADPH + H+ (R03458, EC 1.1.1.193). Catalysed by diaminohydroxyphosphoribosylaminopyrimidine deaminase / 5-amino-6-(5-phosphoribosylamino)uracil reductase: ribD.
Step 4: 5-Amino-6-(5'-phospho-D-ribitylamino)uracil <=> 5-Amino-6-(1-D-ribitylamino)uracil. 5-Amino-6-(5'-phospho-D-ribitylamino)uracil + H2O <=> 5-Amino-6-(1-D-ribitylamino)uracil + Orthophosphate (R07280, EC 3.1.3.104). Catalysed by FMN hydrolase / 5-amino-6-(5-phospho-D-ribitylamino)uracil phosphatase: SPUL_2101; FMN hydrolase / 5-amino-6-(5-phospho-D-ribitylamino)uracil phosphatase: SPUL_3482.
Step 5: New starting compound: D-Ribulose 5-phosphate <=> L-3,4-Dihydroxybutan-2-one 4-phosphate. D-Ribulose 5-phosphate <=> L-3,4-Dihydroxybutan-2-one 4-phosphate + Formate (R07281, EC 4.1.99.12). Catalysed by 3,4-dihydroxy 2-butanone 4-phosphate synthase: ribB (SPUL_3206).
Step 6: 5-Amino-6-(1-D-ribitylamino)uracil + L-3,4-Dihydroxybutan-2-one 4-phosphate <=> 6,7-Dimethyl-8-(D-ribityl)lumazine. 5-Amino-6-(1-D-ribitylamino)uracil + L-3,4-Dihydroxybutan-2-one 4-phosphate <=> 6,7-Dimethyl-8-(D-ribityl)lumazine + 2 H2O + Orthophosphate (R04457, EC 2.5.1.78). Catalysed by 6,7-dimethyl-8-ribityllumazine synthase: ribH (SPUL_2550).
Step 7: 6,7-Dimethyl-8-(D-ribityl)lumazine <=> Riboflavin. 2 6,7-Dimethyl-8-(D-ribityl)lumazine <=> Riboflavin + 5-Amino-6-(1-D-ribitylamino)uracil (R00066, EC 2.5.1.9). Catalysed by riboflavin synthase: ribE (SPUL_1240).
Step 8: Riboflavin <=> FMN. ATP + Riboflavin <=> ADP + FMN (R00549, EC 2.7.1.26). Catalysed by riboflavin kinase / FMN adenylyltransferase: ribF (SPUL_0048).
Step 9: FMN <=> FAD. ATP + FMN <=> Diphosphate + FAD (R00161, EC 2.7.7.2). Catalysed by riboflavin kinase / FMN adenylyltransferase: ribF.

Menaquinone biosynthesis, chorismate (+ polyprenyl-PP) => menaquinol (module M00116, complete in this genome):
Step 1: Chorismate <=> Isochorismate (R01717, EC 5.4.4.2). Catalysed by isochorismate synthase: entC (SPUL_2371); menaquinone-specific isochorismate synthase: menF (SPUL_0580).
Step 2: Isochorismate <=> 2-Succinyl-5-enolpyruvyl-6-hydroxy-3-cyclohexene-1-carboxylate. Isochorismate + 2-Oxoglutarate <=> 2-Succinyl-5-enolpyruvyl-6-hydroxy-3-cyclohexene-1-carboxylate + CO2 (R08165, EC 2.2.1.9). Catalysed by 2-succinyl-5-enolpyruvyl-6-hydroxy-3-cyclohexene-1-carboxylate synthase: menD (SPUL_0581).
Step 3: 2-Succinyl-5-enolpyruvyl-6-hydroxy-3-cyclohexene-1-carboxylate <=> (1R,6R)-6-Hydroxy-2-succinylcyclohexa-2,4-diene-1-carboxylate. 2-Succinyl-5-enolpyruvyl-6-hydroxy-3-cyclohexene-1-carboxylate <=> (1R,6R)-6-Hydroxy-2-succinylcyclohexa-2,4-diene-1-carboxylate + Pyruvate (R08166, EC 4.2.99.20). Catalysed by 2-succinyl-6-hydroxy-2,4-cyclohexadiene-1-carboxylate synthase: SPUL_0582.
Step 4: (1R,6R)-6-Hydroxy-2-succinylcyclohexa-2,4-diene-1-carboxylate <=> 2-Succinylbenzoate. 2-Succinylbenzoate + H2O <=> (1R,6R)-6-Hydroxy-2-succinylcyclohexa-2,4-diene-1-carboxylate (R04031, EC 4.2.1.113). Catalysed by o-succinylbenzoate synthase: menC (SPUL_0584).
Step 5: 2-Succinylbenzoate <=> 2-Succinylbenzoyl-CoA. ATP + 2-Succinylbenzoate + CoA <=> AMP + Diphosphate + 2-Succinylbenzoyl-CoA (R04030, EC 6.2.1.26). Catalysed by o-succinylbenzoate---CoA ligase: menE (SPUL_0585).
Step 6: 2-Succinylbenzoyl-CoA <=> 1,4-Dihydroxy-2-naphthoyl-CoA. 2-Succinylbenzoyl-CoA <=> 1,4-Dihydroxy-2-naphthoyl-CoA + H2O (R07263, EC 4.1.3.36). Catalysed by naphthoate synthase: menB (SPUL_0583).
Step 7: 1,4-Dihydroxy-2-naphthoyl-CoA <=> 1,4-Dihydroxy-2-naphthoate. 1,4-Dihydroxy-2-naphthoyl-CoA + H2O <=> 1,4-Dihydroxy-2-naphthoate + CoA (R07262, EC 3.1.2.28). Catalysed by 1,4-dihydroxy-2-naphthoyl-CoA hydrolase: SPUL_1183.
Step 8: 1,4-Dihydroxy-2-naphthoate + all-trans-Polyprenyl diphosphate <=> Demethylmenaquinol. all-trans-Polyprenyl diphosphate + 1,4-Dihydroxy-2-naphthoate <=> Demethylmenaquinol + Diphosphate + CO2 (R10757, EC 2.5.1.74). Catalysed by 1,4-dihydroxy-2-naphthoate polyprenyltransferase: menA (SPUL_3572).
Step 9: Demethylmenaquinol <=> Menaquinol. Demethylmenaquinol + S-Adenosyl-L-methionine <=> Menaquinol + S-Adenosyl-L-homocysteine (R09736, EC 2.1.1.163). Catalysed by demethylmenaquinone methyltransferase / 2-methoxy-6-polyprenyl-1,4-benzoquinol methylase: ubiE (SPUL_3461).

Ubiquinone biosynthesis, prokaryotes, chorismate (+ polyprenyl-PP) => ubiquinol (module M00117, complete in this genome):
Step 1: Chorismate <=> 4-Hydroxybenzoate. 4-Hydroxybenzoate + Pyruvate <=> Chorismate (R01302, EC 4.1.3.40). Catalysed by chorismate lyase: ubiC (SPUL_4223).
Step 2: 4-Hydroxybenzoate + all-trans-Polyprenyl diphosphate <=> 4-Hydroxy-3-polyprenylbenzoate. all-trans-Polyprenyl diphosphate + 4-Hydroxybenzoate <=> 4-Hydroxy-3-polyprenylbenzoate + Diphosphate (R05000, EC 2.5.1.39). Catalysed by 4-hydroxybenzoate polyprenyltransferase: ubiA (SPUL_4224).
Step 3: 4-Hydroxy-3-polyprenylbenzoate <=> 2-Polyprenylphenol. 2-Polyprenylphenol + CO2 <=> 4-Hydroxy-3-polyprenylbenzoate (R04985, EC 4.1.1.98). Catalysed by 4-hydroxy-3-polyprenylbenzoate decarboxylase: SPUL_3453; flavin prenyltransferase: ubiX (SPUL_0529), SPUL_2919.
Step 4: 2-Polyprenylphenol <=> 2-Polyprenyl-6-hydroxyphenol. 2-Polyprenylphenol + NADPH + H+ + Oxygen <=> 2-Polyprenyl-6-hydroxyphenol + NADP+ + H2O (R08768, EC 1.14.13.240). Catalysed by 2-polyprenylphenol 6-hydroxylase: visC (SPUL_3056).
Step 5: 2-Polyprenyl-6-hydroxyphenol <=> 2-Polyprenyl-6-methoxyphenol. 2-Polyprenyl-6-hydroxyphenol + S-Adenosyl-L-methionine <=> 2-Polyprenyl-6-methoxyphenol + S-Adenosyl-L-homocysteine (R08769, EC 2.1.1.222). Catalysed by 2-polyprenyl-6-hydroxyphenyl methylase / 3-demethylubiquinone-9 3-methyltransferase: ubiG (SPUL_0615).
Step 6: 2-Polyprenyl-6-methoxyphenol <=> 2-Methoxy-6-all-trans-polyprenyl-1,4-benzoquinol. 2-Polyprenyl-6-methoxyphenol + Oxygen <=> 2-Methoxy-6-all-trans-polyprenyl-1,4-benzoquinol + H2O (R12658, EC 1.14.13.-). Catalysed by 2-octaprenyl-6-methoxyphenol hydroxylase: ubiH (SPUL_3057).
Step 7: 2-Methoxy-6-all-trans-polyprenyl-1,4-benzoquinol <=> 5-Methoxy-2-methyl-3-(all-trans-polyprenyl)benzene-1,4-diol. S-Adenosyl-L-methionine + 2-Methoxy-6-all-trans-polyprenyl-1,4-benzoquinol <=> S-Adenosyl-L-homocysteine + 5-Methoxy-2-methyl-3-(all-trans-polyprenyl)benzene-1,4-diol (R09737, EC 2.1.1.201). Catalysed by demethylmenaquinone methyltransferase / 2-methoxy-6-polyprenyl-1,4-benzoquinol methylase: ubiE.
Step 8: 5-Methoxy-2-methyl-3-(all-trans-polyprenyl)benzene-1,4-diol <=> 3-Demethylubiquinol. 5-Methoxy-2-methyl-3-(all-trans-polyprenyl)benzene-1,4-diol + Reduced acceptor + Oxygen <=> 3-Demethylubiquinol + Acceptor + H2O (R12067, EC 1.14.99.60). Catalysed by 3-demethoxyubiquinol 3-hydroxylase: ubiF (SPUL_2287).
Step 9: 3-Demethylubiquinol <=> Ubiquinol. S-Adenosyl-L-methionine + 3-Demethylubiquinol <=> S-Adenosyl-L-homocysteine + Ubiquinol (R12657, EC 2.1.1.64). Catalysed by 2-polyprenyl-6-hydroxyphenyl methylase / 3-demethylubiquinone-9 3-methyltransferase: ubiG.

Thiamine biosynthesis, prokaryotes, AIR (+ DXP/tyrosine) => TMP/TPP (module M00127, complete in this genome):
Step 1: Sulfur-carrier protein <=> Adenylyl-[sulfur-carrier protein]. Sulfur-carrier protein + ATP <=> Adenylyl-[sulfur-carrier protein] + Diphosphate (R07459, EC 2.7.7.73). Catalysed by sulfur carrier protein ThiS adenylyltransferase: thiF (SPUL_3422).
Step 2: Adenylyl-[sulfur-carrier protein] <=> Thiocarboxy-[sulfur-carrier protein]. [Enzyme]-S-sulfanylcysteine + Adenylyl-[sulfur-carrier protein] + Reduced acceptor <=> AMP + Thiocarboxy-[sulfur-carrier protein] + [Enzyme]-cysteine + Acceptor (R07461, EC 2.8.1.4). Catalysed by tRNA uracil 4-sulfurtransferase: thiI (SPUL_2542).
Step 3: New starting compound: L-Tyrosine <=> Iminoglycine. L-Tyrosine + S-Adenosyl-L-methionine + Reduced acceptor <=> Iminoglycine + 4-Cresol + 5'-Deoxyadenosine + L-Methionine + Acceptor (R10246, EC 4.1.99.19). Catalysed by 2-iminoacetate synthase: thiH (SPUL_3425).
Step 4: 1-Deoxy-D-xylulose 5-phosphate + Iminoglycine + Thiocarboxy-[sulfur-carrier protein] <=> 2-[(2R,5Z)-2-Carboxy-4-methylthiazol-5(2H)-ylidene]ethyl phosphate. 1-Deoxy-D-xylulose 5-phosphate + Iminoglycine + Thiocarboxy-[sulfur-carrier protein] <=> 2-[(2R,5Z)-2-Carboxy-4-methylthiazol-5(2H)-ylidene]ethyl phosphate + Sulfur-carrier protein + 2 H2O (R10247, EC 2.8.1.10). Catalysed by thiazole synthase: thiG (SPUL_3424).
Step 5: 2-[(2R,5Z)-2-Carboxy-4-methylthiazol-5(2H)-ylidene]ethyl phosphate <=> 2-(2-Carboxy-4-methylthiazol-5-yl)ethyl phosphate. Reaction R09977. No gene is listed for this step.
Step 6: New starting compound: Aminoimidazole ribotide <=> 4-Amino-2-methyl-5-(phosphooxymethyl)pyrimidine. Aminoimidazole ribotide + S-Adenosyl-L-methionine <=> 4-Amino-2-methyl-5-(phosphooxymethyl)pyrimidine + 5'-Deoxyadenosine + L-Methionine + Formate + CO (R03472, EC 4.1.99.17). Catalysed by phosphomethylpyrimidine synthase: thiC (SPUL_3420).
Step 7: 4-Amino-2-methyl-5-(phosphooxymethyl)pyrimidine <=> 4-Amino-5-hydroxymethyl-2-methylpyrimidine diphosphate. ATP + 4-Amino-2-methyl-5-(phosphooxymethyl)pyrimidine <=> ADP + 4-Amino-5-hydroxymethyl-2-methylpyrimidine diphosphate (R04509, EC 2.7.4.7). Catalysed by hydroxymethylpyrimidine/phosphomethylpyrimidine kinase: thiD (SPUL_0746).
Step 8: 4-Amino-5-hydroxymethyl-2-methylpyrimidine diphosphate + 2-(2-Carboxy-4-methylthiazol-5-yl)ethyl phosphate <=> Thiamin monophosphate. 4-Amino-5-hydroxymethyl-2-methylpyrimidine diphosphate + 2-(2-Carboxy-4-methylthiazol-5-yl)ethyl phosphate <=> Thiamin monophosphate + Diphosphate + CO2 (R10712, EC 2.5.1.3). Catalysed by thiamine-phosphate pyrophosphorylase: thiE (SPUL_3421).
Step 9: Thiamin monophosphate <=> Thiamin diphosphate. ATP + Thiamin monophosphate <=> ADP + Thiamin diphosphate (R00617, EC 2.7.4.16). Catalysed by thiamine-monophosphate kinase: thiL (SPUL_2548).

Deoxyribonucleotide biosynthesis, ADP/GDP/CDP/UDP => dATP/dGTP/dCTP/dUTP (module M00053, complete in this genome):
Step 1: ADP <=> dADP. dADP + Thioredoxin disulfide + H2O <=> Thioredoxin + ADP (R02017, EC 1.17.4.1). Catalysed by ribonucleoside-diphosphate reductase alpha chain: nrdA (SPUL_0614), nrdE (SPUL_2804); ribonucleoside-diphosphate reductase beta chain: nrdB (SPUL_0613), nrdF (SPUL_2805).
Step 2: dADP <=> dATP. ATP + dADP <=> ADP + dATP (R01137, EC 2.7.4.6). Catalysed by nucleoside-diphosphate kinase: ndk (SPUL_0352).
Step 3: New starting compound: GDP <=> dGDP. dGDP + Thioredoxin disulfide + H2O <=> GDP + Thioredoxin (R02019, EC 1.17.4.1). Catalysed by ribonucleoside-diphosphate reductase alpha chain: nrdA, nrdE; ribonucleoside-diphosphate reductase beta chain: nrdB, nrdF.
Step 4: dGDP <=> dGTP. ATP + dGDP <=> ADP + dGTP (R01857, EC 2.7.4.6). Catalysed by nucleoside-diphosphate kinase: ndk.
Step 5: New starting compound: CDP <=> dCDP. dCDP + Thioredoxin disulfide + H2O <=> Thioredoxin + CDP (R02024, EC 1.17.4.1). Catalysed by ribonucleoside-diphosphate reductase alpha chain: nrdA, nrdE; ribonucleoside-diphosphate reductase beta chain: nrdB, nrdF.
Step 6: dCDP <=> dCTP. ATP + dCDP <=> ADP + dCTP (R02326, EC 2.7.4.6). Catalysed by nucleoside-diphosphate kinase: ndk.
Step 7: New starting compound: UDP <=> dUDP. dUDP + Thioredoxin disulfide + H2O <=> Thioredoxin + UDP (R02018, EC 1.17.4.1). Catalysed by ribonucleoside-diphosphate reductase alpha chain: nrdA, nrdE; ribonucleoside-diphosphate reductase beta chain: nrdB, nrdF.
Step 8: dUDP <=> dUTP. ATP + dUDP <=> ADP + dUTP (R02331, EC 2.7.4.6). Catalysed by nucleoside-diphosphate kinase: ndk.

Gluconeogenesis, oxaloacetate => fructose-6P (module M00003, complete in this genome):
Step 1: Oxaloacetate <=> Phosphoenolpyruvate. ATP + Oxaloacetate <=> ADP + Phosphoenolpyruvate + CO2 (R00341, EC 4.1.1.49). Catalysed by phosphoenolpyruvate carboxykinase (ATP): pckA (SPUL_4080).
Step 2: Phosphoenolpyruvate <=> 2-Phospho-D-glycerate. Reaction R00658 (eno), as in step 9 of module M00001.
Step 3: 2-Phospho-D-glycerate <=> 3-Phospho-D-glycerate. Reaction R01518 (gpmA, pmgI, gpmB), as in step 8 of module M00001.
Step 4: 3-Phospho-D-glycerate <=> 3-Phospho-D-glyceroyl phosphate. Reaction R01512 (pgk), as in step 7 of module M00001.
Step 5: 3-Phospho-D-glyceroyl phosphate <=> D-Glyceraldehyde 3-phosphate. Reaction R01061 (gapA), as in step 6 of module M00001.
Step 6: D-Glyceraldehyde 3-phosphate <=> Glycerone phosphate. Reaction R01015 (tpiA), as in step 5 of module M00001.
Step 7: Glycerone phosphate + D-Glyceraldehyde 3-phosphate <=> D-Fructose 1,6-bisphosphate. Reaction R01068 (fba), as in step 4 of module M00001.
Step 8: D-Fructose 1,6-bisphosphate <=> D-Fructose 6-phosphate. D-Fructose 1,6-bisphosphate + H2O <=> D-Fructose 6-phosphate + Orthophosphate (R00762, EC 3.1.3.11). Catalysed by fructose-1,6-bisphosphatase II: glpX (SPUL_3578); fructose-1,6-bisphosphatase I: fbp (SPUL_4407).

Siroheme biosynthesis, glutamyl-tRNA => siroheme (module M00846, complete in this genome):
Step 1: L-Glutamyl-tRNA(Glu) <=> (S)-4-Amino-5-oxopentanoate. Reaction R04109 (hemA), as in step 2 of module M00121.
Step 2: (S)-4-Amino-5-oxopentanoate <=> 5-Aminolevulinate. Reaction R02272 (hemL), as in step 3 of module M00121.
Step 3: 5-Aminolevulinate <=> Porphobilinogen. Reaction R00036 (hemB), as in step 4 of module M00121.
Step 4: Porphobilinogen <=> Hydroxymethylbilane. Reaction R00084 (hemC), as in step 5 of module M00121.
Step 5: Hydroxymethylbilane <=> Uroporphyrinogen III. Reaction R03165 (hemD), as in step 6 of module M00121.
Step 6: Uroporphyrinogen III <=> Precorrin 2. 2 S-Adenosyl-L-methionine + Uroporphyrinogen III <=> 2 S-Adenosyl-L-homocysteine + Precorrin 2 (R03194, EC 2.1.1.107). Catalysed by uroporphyrin-III C-methyltransferase / precorrin-2 dehydrogenase / sirohydrochlorin ferrochelatase: cysG (SPUL_4103); uroporphyrin-III C-methyltransferase: SPUL_3493.
Step 7: Precorrin 2 <=> Sirohydrochlorin. Precorrin 2 + NAD+ <=> Sirohydrochlorin + NADH + H+ (R03947, EC 1.3.1.76). Catalysed by uroporphyrin-III C-methyltransferase / precorrin-2 dehydrogenase / sirohydrochlorin ferrochelatase: cysG.
Step 8: Sirohydrochlorin <=> Siroheme. Siroheme + 2 H+ <=> Fe2+ + Sirohydrochlorin (R02864, EC 4.99.1.4). Catalysed by uroporphyrin-III C-methyltransferase / precorrin-2 dehydrogenase / sirohydrochlorin ferrochelatase: cysG.

Ubiquinone biosynthesis, O2-independent, prokaryotes, chorismate (+ polyprenyl-PP) => ubiquinol (module M00989, complete in this genome):
Step 1: Chorismate <=> 4-Hydroxybenzoate. Reaction R01302 (ubiC), as in step 1 of module M00117.
Step 2: 4-Hydroxybenzoate + all-trans-Polyprenyl diphosphate <=> 4-Hydroxy-3-polyprenylbenzoate. Reaction R05000 (ubiA), as in step 2 of module M00117.
Step 3: 4-Hydroxy-3-polyprenylbenzoate <=> 2-Polyprenylphenol. Reaction R04985 (SPUL_3453, ubiX, SPUL_2919), as in step 3 of module M00117.
Step 4: 2-Polyprenylphenol <=> 2-Polyprenyl-6-hydroxyphenol. 2-Polyprenylphenol + Prephenate + Acceptor <=> 2-Polyprenyl-6-hydroxyphenol + Phenylpyruvate + CO2 + Reduced acceptor (R13439, EC 1.97.1.15). Catalysed by 2-(all-trans-polyprenyl)phenol 6-hydroxylase (prephenate) UbiU: yhbU (SPUL_3283); 2-(all-trans-polyprenyl)phenol 6-hydroxylase (prephenate) UbiV: SPUL_3284.
Step 5: 2-Polyprenyl-6-hydroxyphenol <=> 2-Polyprenyl-6-methoxyphenol. Reaction R08769 (ubiG), as in step 5 of module M00117.
Step 6: 2-Polyprenyl-6-methoxyphenol <=> 2-Methoxy-6-all-trans-polyprenyl-1,4-benzoquinol. 2-Polyprenyl-6-methoxyphenol + Prephenate + Acceptor <=> 2-Methoxy-6-all-trans-polyprenyl-1,4-benzoquinol + Phenylpyruvate + CO2 + Reduced acceptor (R13440, EC 1.97.1.15). Catalysed by 2-(all-trans-polyprenyl)phenol 6-hydroxylase (prephenate) UbiU: yhbU; 2-(all-trans-polyprenyl)phenol 6-hydroxylase (prephenate) UbiV: SPUL_3284.
Step 7: 2-Methoxy-6-all-trans-polyprenyl-1,4-benzoquinol <=> 5-Methoxy-2-methyl-3-(all-trans-polyprenyl)benzene-1,4-diol. Reaction R09737 (ubiE), as in step 7 of module M00117.
Step 8: 5-Methoxy-2-methyl-3-(all-trans-polyprenyl)benzene-1,4-diol <=> 3-Demethylubiquinol. 5-Methoxy-2-methyl-3-(all-trans-polyprenyl)benzene-1,4-diol + Prephenate + Acceptor <=> 3-Demethylubiquinol + Phenylpyruvate + CO2 + Reduced acceptor (R13441, EC 1.97.1.15). Catalysed by 2-(all-trans-polyprenyl)phenol 6-hydroxylase (prephenate) UbiU: yhbU; 2-(all-trans-polyprenyl)phenol 6-hydroxylase (prephenate) UbiV: SPUL_3284.
Step 9: 3-Demethylubiquinol <=> Ubiquinol. Reaction R12657 (ubiG), as in step 9 of module M00117.

PreQ1 biosynthesis, GTP => 7-Aminomethyl-7-deazaguanine (module M00988, complete in this genome):
Step 1: GTP <=> Formamidopyrimidine nucleoside triphosphate. Reaction R00428 (folE), as in step 1 of module M00126.
Step 2: Formamidopyrimidine nucleoside triphosphate <=> 2,5-Diaminopyrimidine nucleoside triphosphate. Reaction R05046 (folE), as in step 2 of module M00126.
Step 3: 2,5-Diaminopyrimidine nucleoside triphosphate <=> 2,5-Diamino-6-(5'-triphosphoryl-3',4'-trihydroxy-2'-oxopentyl)-amino-4-oxopyrimidine. Reaction R05048 (folE), as in step 3 of module M00126.
Step 4: 2,5-Diamino-6-(5'-triphosphoryl-3',4'-trihydroxy-2'-oxopentyl)-amino-4-oxopyrimidine <=> 7,8-Dihydroneopterin 3'-triphosphate. Reaction R04639 (folE), as in step 4 of module M00126.
Step 5: 7,8-Dihydroneopterin 3'-triphosphate <=> 6-Carboxy-5,6,7,8-tetrahydropterin. 7,8-Dihydroneopterin 3'-triphosphate + H2O <=> 6-Carboxy-5,6,7,8-tetrahydropterin + Acetaldehyde + Triphosphate (R09959, EC 4.1.2.50). Catalysed by 6-pyruvoyltetrahydropterin/6-carboxytetrahydropterin synthase: SPUL_2950.
Step 6: 6-Carboxy-5,6,7,8-tetrahydropterin <=> 7-Carboxy-7-carbaguanine. 6-Carboxy-5,6,7,8-tetrahydropterin <=> 7-Carboxy-7-carbaguanine + Ammonia (R10002, EC 4.3.99.3). Catalysed by 7-carboxy-7-deazaguanine synthase: SPUL_2953.
Step 7: 7-Carboxy-7-carbaguanine <=> 7-Cyano-7-carbaguanine. 2 ATP + Ammonia + 7-Carboxy-7-carbaguanine <=> 2 AMP + 2 Diphosphate + 7-Cyano-7-carbaguanine (R09978, EC 6.3.4.20). Catalysed by 7-cyano-7-deazaguanine synthase: SPUL_2509.
Step 8: 7-Cyano-7-carbaguanine <=> 7-Aminomethyl-7-carbaguanine. 7-Aminomethyl-7-carbaguanine + 2 NADP+ <=> 7-Cyano-7-carbaguanine + 2 NADPH + 2 H+ (R07605, EC 1.7.1.13). Catalysed by 7-cyano-7-deazaguanine reductase: SPUL_2976.

Shikimate pathway, phosphoenolpyruvate + erythrose-4P => chorismate (module M00022, complete in this genome):
Step 1: Phosphoenolpyruvate + D-Erythrose 4-phosphate <=> 2-Dehydro-3-deoxy-D-arabino-heptonate 7-phosphate. Phosphoenolpyruvate + D-Erythrose 4-phosphate + H2O <=> 2-Dehydro-3-deoxy-D-arabino-heptonate 7-phosphate + Orthophosphate (R01826, EC 2.5.1.54). Catalysed by 3-deoxy-7-phosphoheptulonate synthase: aroH (SPUL_1163), aroG (SPUL_2216), aroF (SPUL_2736).
Step 2: 2-Dehydro-3-deoxy-D-arabino-heptonate 7-phosphate <=> 3-Dehydroquinate. 2-Dehydro-3-deoxy-D-arabino-heptonate 7-phosphate <=> 3-Dehydroquinate + Orthophosphate (R03083, EC 4.2.3.4). Catalysed by 3-dehydroquinate synthase: aroB (SPUL_4095).
Step 3: 3-Dehydroquinate <=> 3-Dehydroshikimate. 3-Dehydroquinate <=> 3-Dehydroshikimate + H2O (R03084, EC 4.2.1.10). Catalysed by 3-dehydroquinate dehydratase I: aroD (SPUL_1176).
Step 4: 3-Dehydroshikimate <=> Shikimate. Shikimate + NADP+ <=> 3-Dehydroshikimate + NADPH + H+ (R02413, EC 1.1.1.25, 1.1.1.282). Catalysed by shikimate dehydrogenase: SPUL_3711, aroE (SPUL_4180); quinate/shikimate dehydrogenase: ydiB (SPUL_1177).
Step 5: Shikimate <=> Shikimate 3-phosphate. ATP + Shikimate <=> ADP + Shikimate 3-phosphate (R02412, EC 2.7.1.71). Catalysed by shikimate kinase: aroL (SPUL_2583), aroK (SPUL_4094).
Step 6: Shikimate 3-phosphate <=> 5-O-(1-Carboxyvinyl)-3-phosphoshikimate. Phosphoenolpyruvate + Shikimate 3-phosphate <=> Orthophosphate + 5-O-(1-Carboxyvinyl)-3-phosphoshikimate (R03460, EC 2.5.1.19). Catalysed by 3-phosphoshikimate 1-carboxyvinyltransferase: aroA (SPUL_2029).
Step 7: 5-O-(1-Carboxyvinyl)-3-phosphoshikimate <=> Chorismate. 5-O-(1-Carboxyvinyl)-3-phosphoshikimate <=> Chorismate + Orthophosphate (R01714, EC 4.2.3.5). Catalysed by chorismate synthase: aroC (SPUL_0500).

Pyridoxal phosphate biosynthesis, erythrose-4P => pyridoxal-P (module M00124, complete in this genome):
Step 1: D-Erythrose 4-phosphate <=> 4-Phospho-D-erythronate. D-Erythrose 4-phosphate + NAD+ + H2O <=> 4-Phospho-D-erythronate + NADH + H+ (R01825, EC 1.2.1.72). Catalysed by D-erythrose 4-phosphate dehydrogenase: epd (SPUL_3072).
Step 2: 4-Phospho-D-erythronate <=> 2-Oxo-3-hydroxy-4-phosphobutanoate. 4-Phospho-D-erythronate + NAD+ <=> 2-Oxo-3-hydroxy-4-phosphobutanoate + NADH + H+ (R04210, EC 1.1.1.290). Catalysed by erythronate-4-phosphate dehydrogenase: pdxB (SPUL_0515).
Step 3: 2-Oxo-3-hydroxy-4-phosphobutanoate <=> O-Phospho-4-hydroxy-L-threonine. O-Phospho-4-hydroxy-L-threonine + 2-Oxoglutarate <=> 2-Oxo-3-hydroxy-4-phosphobutanoate + L-Glutamate (R05085, EC 2.6.1.52). Catalysed by phosphoserine aminotransferase: serC (SPUL_2031).
Step 4: O-Phospho-4-hydroxy-L-threonine <=> 2-Amino-3-oxo-4-phosphonooxybutyrate. O-Phospho-4-hydroxy-L-threonine + NAD+ <=> 2-Amino-3-oxo-4-phosphonooxybutyrate + NADH + H+ (R05681, EC 1.1.1.262). Catalysed by 4-hydroxythreonine-4-phosphate dehydrogenase: pdxA (SPUL_0096).
Step 5: 2-Amino-3-oxo-4-phosphonooxybutyrate <=> 3-Amino-2-oxopropyl phosphate. 2-Amino-3-oxo-4-phosphonooxybutyrate <=> 3-Amino-2-oxopropyl phosphate + CO2 (R07406, EC 1.1.1.262). Catalysed by 4-hydroxythreonine-4-phosphate dehydrogenase: pdxA.
Step 6: 3-Amino-2-oxopropyl phosphate <=> Pyridoxine phosphate. 3-Amino-2-oxopropyl phosphate + 1-Deoxy-D-xylulose 5-phosphate <=> Pyridoxine phosphate + Orthophosphate + 2 H2O (R05838, EC 2.6.99.2). Catalysed by pyridoxine 5-phosphate synthase: pdxJ (SPUL_0295).
Step 7: Pyridoxine phosphate <=> Pyridoxal phosphate. Pyridoxine phosphate + Oxygen <=> Hydrogen peroxide + Pyridoxal phosphate (R00278, EC 1.4.3.5). Catalysed by pyridoxamine 5'-phosphate oxidase: pdxH (SPUL_1263).

UDP-MurNAc biosynthesis, Fru-6P => UDP-MurNAc (module M00995, complete in this genome):
Step 1: D-Fructose 6-phosphate <=> D-Glucosamine 6-phosphate. L-Glutamine + D-Fructose 6-phosphate <=> L-Glutamate + D-Glucosamine 6-phosphate (R00768, EC 2.6.1.16). Catalysed by glutamine---fructose-6-phosphate transaminase (isomerizing): glmS (SPUL_3709).
Step 2: D-Glucosamine 6-phosphate <=> alpha-D-Glucosamine 1-phosphate. alpha-D-Glucosamine 1-phosphate <=> D-Glucosamine 6-phosphate (R02060, EC 5.4.2.10). Catalysed by phosphoglucosamine mutase: mrsA (SPUL_3301).
Step 3: alpha-D-Glucosamine 1-phosphate <=> N-Acetyl-alpha-D-glucosamine 1-phosphate. Acetyl-CoA + alpha-D-Glucosamine 1-phosphate <=> CoA + N-Acetyl-alpha-D-glucosamine 1-phosphate (R05332, EC 2.3.1.157). Catalysed by bifunctional UDP-N-acetylglucosamine pyrophosphorylase / glucosamine-1-phosphate N-acetyltransferase: glmU (SPUL_3708).
Step 4: N-Acetyl-alpha-D-glucosamine 1-phosphate <=> UDP-N-acetyl-alpha-D-glucosamine. UTP + N-Acetyl-alpha-D-glucosamine 1-phosphate <=> Diphosphate + UDP-N-acetyl-alpha-D-glucosamine (R00416, EC 2.7.7.23). Catalysed by bifunctional UDP-N-acetylglucosamine pyrophosphorylase / glucosamine-1-phosphate N-acetyltransferase: glmU.
Step 5: UDP-N-acetyl-alpha-D-glucosamine <=> UDP-N-acetyl-3-(1-carboxyvinyl)-D-glucosamine. Phosphoenolpyruvate + UDP-N-acetyl-alpha-D-glucosamine <=> UDP-N-acetyl-3-(1-carboxyvinyl)-D-glucosamine + Orthophosphate (R00660, EC 2.5.1.7). Catalysed by UDP-N-acetylglucosamine 1-carboxyvinyltransferase: murA (SPUL_3317).
Step 6: UDP-N-acetyl-3-(1-carboxyvinyl)-D-glucosamine <=> UDP-N-acetylmuramate. UDP-N-acetylmuramate + NAD+ <=> UDP-N-acetyl-3-(1-carboxyvinyl)-D-glucosamine + NADH + H+ (R03191, EC 1.3.1.98). Catalysed by UDP-N-acetylmuramate dehydrogenase: murB (SPUL_3444). Alternatively: UDP-N-acetylmuramate + NADP+ <=> UDP-N-acetyl-3-(1-carboxyvinyl)-D-glucosamine + NADPH + H+ (R03192, EC 1.3.1.98). Catalysed by UDP-N-acetylmuramate dehydrogenase: murB.

Methylcitrate cycle (module M00982, complete in this genome):
Step 1: Oxaloacetate + Propanoyl-CoA <=> 2-Methylcitrate. 2-Methylcitrate + CoA <=> Propanoyl-CoA + Oxaloacetate + H2O (R00931, EC 2.3.3.5). Catalysed by 2-methylcitrate synthase: prpC.
Step 2: 2-Methylcitrate <=> 2-Methyl-trans-aconitate. Reaction R11263. No gene is listed for this step.
Step 3: 2-Methyl-trans-aconitate <=> (Z)-But-2-ene-1,2,3-tricarboxylate. Reaction R11264. No gene is listed for this step.
* Alternative to steps 2-3: 2-Methylcitrate <=> (Z)-But-2-ene-1,2,3-tricarboxylate. 2-Methylcitrate <=> (Z)-But-2-ene-1,2,3-tricarboxylate + H2O (R04424, EC 4.2.1.79). Catalysed by 2-methylcitrate dehydratase: prpD (SPUL_2603).
Step 4: (Z)-But-2-ene-1,2,3-tricarboxylate <=> (2S,3R)-3-Hydroxybutane-1,2,3-tricarboxylate. (2S,3R)-3-Hydroxybutane-1,2,3-tricarboxylate <=> (Z)-But-2-ene-1,2,3-tricarboxylate + H2O (R04425, EC 4.2.1.99). Catalysed by aconitate hydratase 2 / 2-methylisocitrate dehydratase: acnB; aconitate hydratase A / 2-methylisocitrate dehydratase: acnA.
Step 5: (2S,3R)-3-Hydroxybutane-1,2,3-tricarboxylate <=> Succinate. (2S,3R)-3-Hydroxybutane-1,2,3-tricarboxylate <=> Pyruvate + Succinate (R00409, EC 4.1.3.30). Catalysed by isocitrate/methylisocitrate lyase: aceA (SPUL_4189); methylisocitrate lyase: prpB (SPUL_2605).
Step 6: Succinate <=> Fumarate. Reaction R02164 (sdhA, sdhB, sdhC, sdhD, frdA, frdB, frdC, frdD), as in step 8 of module M00009.
Step 7: Fumarate <=> (S)-Malate. Reaction R01082 (SPUL_1205, fumA, SPUL_2214, SPUL_2215, fumC), as in step 9 of module M00009.
Step 8: (S)-Malate <=> Oxaloacetate. Reaction R00342 (mdh), as in step 10 of module M00009.

Tryptophan biosynthesis, chorismate => tryptophan (module M00023, complete in this genome):
Step 1: Chorismate <=> Anthranilate. Chorismate + Ammonia <=> Anthranilate + Pyruvate + H2O (R00985, EC 4.1.3.27). Catalysed by anthranilate synthase/phosphoribosyltransferase: trpD (SPUL_1537). Alternatively: Chorismate + L-Glutamine <=> Anthranilate + Pyruvate + L-Glutamate (R00986, EC 4.1.3.27). Catalysed by anthranilate synthase/phosphoribosyltransferase: trpD.
Step 2: Anthranilate <=> N-(5-Phospho-D-ribosyl)anthranilate. N-(5-Phospho-D-ribosyl)anthranilate + Diphosphate <=> Anthranilate + 5-Phospho-alpha-D-ribose 1-diphosphate (R01073, EC 2.4.2.18). Catalysed by anthranilate synthase/phosphoribosyltransferase: trpD.
Step 3: N-(5-Phospho-D-ribosyl)anthranilate <=> 1-(2-Carboxyphenylamino)-1-deoxy-D-ribulose 5-phosphate (R03509, EC 5.3.1.24). Catalysed by indole-3-glycerol phosphate synthase / phosphoribosylanthranilate isomerase: trpC (SPUL_1538).
